Selenoamino acid metabolism in Salmonella enterica subsp enterica serovar Agona str 28 O 08
Subsystem of AGORA2 Salmonella enterica subsp enterica serovar Agona str 28 O 08, a genome-scale metabolic model of Salmonella enterica subsp enterica serovar Agona str 28 O 08, version 2.01. It holds 3 reactions and 4 genes.

- H2O + Se-Adenosylselenohomocysteine => Adenosine + Selenohomocysteine in the cytosol. Se-Adenosylselenohomocysteine Hydrolase (EC 3.3.1.1), encoded by WP_001007164.1. MetaNetX MNXR4794.
- ATP + H2O + Selenide => AMP + phosphate + Selenophosphate in the cytosol. Selenophosphate Synthase (EC 2.7.9.3), encoded by SA28_RS15925 or WP_000434528.1. MetaNetX MNXR84186.
- Selenophosphate + L-Seryl-tRNA(Sec) => H+ + phosphate + L-Selenocysteinyl-tRNA(Sec) in the cytosol. selenocysteine synthase (EC 2.9.1.1), encoded by WP_000933973.1.

Genes: WP_001007164.1, WP_000933973.1, SA28_RS15925, WP_000434528.1